1003201.3 (emmamglass/PATHGENN): Glycolysis / Gluconeogenesis
Organism: Rickettsia typhi str. TH1527
5 reactions and 6 genes.
The model file names no subsystems; reactions are grouped by the subsystem or pathway that their identifiers have in BiGG, VMH, KEGG or MetaCyc, so a group may be only a fragment of its pathway.
Identifiers like rty:RT0517 are KEGG genes, often of other species, which seem to stand in for this genome's matching genes.

reaction | equation | compartment | EC | gene rule | PMID
rxn38077_c: DIHYDLIPACETRANS-RXN | Dihydrolipoamide + Acetyl-CoA <=> S-Acetyldihydrolipoamide + CoA | cytosol | 2.3.1.12 | rty:RT0517 | -
rxn34254_c: 2-(alpha-Hydroxyethyl)thiamine diphosphate:lipoamide | Lipoamide + 2-Hydroxyethyl-ThPP <=> TPP + S-Acetyldihydrolipoamide | cytosol | 1.2.4.1 | rty:RT0252 or rty:RT0253 | -
rxn31361_c: pyruvate dehydrogenase E1 component alpha subunit | Pyruvate + TPP + H+ => 2-Hydroxyethyl-ThPP + CO2 | cytosol | 1.2.4.1, 2.2.1.6, 4.1.1.1 | rty:RT0252 or rty:RT0253 | -
rxn31329_c: Enzyme N6-(Dihydrolipoyl)Lysine:Nad+ Oxidoreductase; Dihydrolipoyl Dehydrogenase | NAD + Dihydrolipoamide-E <=> Enzyme N6-(lipoyl)lysine + NADH + H+ | cytosol | 1.8.1.4 | rty:RT0792 or rty:RT0447 | -
rxn33867_c: Phosphoglucomutase | Glucose-1-phosphate <=> D-glucose-6-phosphate | cytosol | 5.4.2.2, 5.4.2.5 | stur:STURON_00823 | -

Genes: rty:RT0517, rty:RT0252, rty:RT0253, rty:RT0792, rty:RT0447, stur:STURON_00823